Cardiolipin Biosynthesis CL(22:5(7Z,10Z,13Z,16Z,19Z)/22:6(4Z,7Z,10Z,13Z,16Z,19Z)/22:6(4Z,7Z,10Z,13Z,16Z,19Z)/22:6(4Z,7Z,10Z,13Z,16Z,19Z)) (SMP0095625, PW096646)

Organism: Rattus norvegicus
Category: Metabolic

Description
Cardiolipin (CL) is an important component of the inner mitochondrial membrane where it constitutes about 20% of the total lipid composition. It is essential for the optimal function of numerous enzymes that are involved in mitochondrial energy metabolism (Wikipedia). Cardiolipin biosynthesis occurs mainly in the mitochondria, but there also exists an alternative synthesis route for CDP-diacylglycerol that takes place in the endoplasmic reticulum. This second route may supplement this pathway. All membrane-localized enzymes are coloured dark green in the image. First, dihydroxyacetone phosphate (or glycerone phosphate) from glycolysis is used by the cytosolic enzyme glycerol-3-phosphate dehydrogenase [NAD(+)] to synthesize sn-glycerol 3-phosphate. Second, the mitochondrial outer membrane enzyme glycerol-3-phosphate acyltransferase esterifies an acyl-group to the sn-1 position of sn-glycerol 3-phosphate to form 1-acyl-sn-glycerol 3-phosphate (lysophosphatidic acid or LPA). Third, the enzyme 1-acyl-sn-glycerol-3-phosphate acyltransferase converts LPA into phosphatidic acid (PA or 1,2-diacyl-sn-glycerol 3-phosphate) by esterifying an acyl-group to the sn-2 position of the glycerol backbone. PA is then transferred to the inner mitochondrial membrane to continue cardiolipin synthesis. Fourth, magnesium-dependent phosphatidate cytidylyltransferase catalyzes the conversion of PA into CDP-diacylglycerol. Fifth, CDP-diacylglycerol--glycerol-3-phosphate 3-phosphatidyltransferase synthesizes phosphatidylglycerophosphate (PGP). Sixth, phosphatidylglycerophosphatase and protein-tyrosine phosphatase dephosphorylates PGP to form phosphatidylglycerol (PG). Last, cardiolipin synthase catalyzes the synthesis of cardiolipin by transferring a phosphatidyl group from a second CDP-diacylglycerol to PG. It requires a divalent metal cation cofactor.

Proteins
Phosphatidate cytidylyltransferase (Cds2, G3V8W2); Phosphatidylglycerophosphatase and protein-tyrosine phosphatase 1 (Ptpmt1, G3V7B6); CDP-diacylglycerol--glycerol-3-phosphate 3-phosphatidyltransferase (Pgs1, D4A5W8); Cardiolipin synthase (CMP-forming) (Crls1, Q5U2V5); Glycerol-3-phosphate dehydrogenase [NAD(+)] (Gpd1l, D3ZAP9); Glycerol-3-phosphate acyltransferase 2, mitochondrial (Gpat2, D3ZI76); 1-acylglycerol-3-phosphate O-acyltransferase 1

Metabolites
CDP-DG(22:5(7Z,10Z,13Z,16Z,19Z)/22:6(4Z,7Z,10Z,13Z,16Z,19Z)); CDP-DG(22:6(4Z,7Z,10Z,13Z,16Z,19Z)/22:6(4Z,7Z,10Z,13Z,16Z,19Z)); CL(22:5(7Z,10Z,13Z,16Z,19Z)/22:6(4Z,7Z,10Z,13Z,16Z,19Z)/22:6(4Z,7Z,10Z,13Z,16Z,19Z)/22:6(4Z,7Z,10Z,13Z,16Z,19Z)); Clupanodonoyl-CoA; Coenzyme A; Cytidine monophosphate; Cytidine triphosphate; Dihydroxyacetone phosphate; Docosahexaenoyl-CoA; Glycerol 3-phosphate; Hydrogen Ion; LPA(22:5(7Z,10Z,13Z,16Z,19Z)/0:0); NAD; NADH; PA(22:5(7Z,10Z,13Z,16Z,19Z)/22:6(4Z,7Z,10Z,13Z,16Z,19Z)); PG(22:5(7Z,10Z,13Z,16Z,19Z)/22:6(4Z,7Z,10Z,13Z,16Z,19Z)); PGP(22:5(7Z,10Z,13Z,16Z,19Z)/22:6(4Z,7Z,10Z,13Z,16Z,19Z)); Phosphate; Pyrophosphate; Water

Reactions
1. NADH + Dihydroxyacetone phosphate + Hydrogen Ion => NAD + Glycerol 3-phosphate; enzyme: Glycerol-3-phosphate dehydrogenase [NAD(+)], cytoplasmic (Gpd1l)
2. Clupanodonoyl-CoA + Glycerol 3-phosphate => Coenzyme A + LPA(22:5(7Z,10Z,13Z,16Z,19Z)/0:0); enzyme: Glycerol-3-phosphate acyltransferase 2, mitochondrial (Gpat2)
3. Docosahexaenoyl-CoA + LPA(22:5(7Z,10Z,13Z,16Z,19Z)/0:0) => Coenzyme A + PA(22:5(7Z,10Z,13Z,16Z,19Z)/22:6(4Z,7Z,10Z,13Z,16Z,19Z)); enzyme: 1-acylglycerol-3-phosphate O-acyltransferase 1
4. Transport: PA(22:5(7Z,10Z,13Z,16Z,19Z)/22:6(4Z,7Z,10Z,13Z,16Z,19Z)) [Mitochondrial Outer Membrane] => PA(22:5(7Z,10Z,13Z,16Z,19Z)/22:6(4Z,7Z,10Z,13Z,16Z,19Z)) [Mitochondrial Inner Membrane]
5. Cytidine triphosphate + PA(22:5(7Z,10Z,13Z,16Z,19Z)/22:6(4Z,7Z,10Z,13Z,16Z,19Z)) => Pyrophosphate + CDP-DG(22:5(7Z,10Z,13Z,16Z,19Z)/22:6(4Z,7Z,10Z,13Z,16Z,19Z)); enzyme: Phosphatidate cytidylyltransferase (Cds2); EC 2.7.7.41
6. CDP-DG(22:5(7Z,10Z,13Z,16Z,19Z)/22:6(4Z,7Z,10Z,13Z,16Z,19Z)) + Glycerol 3-phosphate => Cytidine monophosphate + PGP(22:5(7Z,10Z,13Z,16Z,19Z)/22:6(4Z,7Z,10Z,13Z,16Z,19Z)); enzyme: CDP-diacylglycerol--glycerol-3-phosphate 3-phosphatidyltransferase (Pgs1); EC 2.7.8.5
7. Water + PGP(22:5(7Z,10Z,13Z,16Z,19Z)/22:6(4Z,7Z,10Z,13Z,16Z,19Z)) => Phosphate + PG(22:5(7Z,10Z,13Z,16Z,19Z)/22:6(4Z,7Z,10Z,13Z,16Z,19Z)); enzyme: Phosphatidylglycerophosphatase and protein-tyrosine phosphatase 1 (Ptpmt1)
8. CDP-DG(22:6(4Z,7Z,10Z,13Z,16Z,19Z)/22:6(4Z,7Z,10Z,13Z,16Z,19Z)) + PG(22:5(7Z,10Z,13Z,16Z,19Z)/22:6(4Z,7Z,10Z,13Z,16Z,19Z)) => Cytidine monophosphate + CL(22:5(7Z,10Z,13Z,16Z,19Z)/22:6(4Z,7Z,10Z,13Z,16Z,19Z)/22:6(4Z,7Z,10Z,13Z,16Z,19Z)/22:6(4Z,7Z,10Z,13Z,16Z,19Z)); enzyme: Cardiolipin synthase (CMP-forming) (Crls1)

Linked pathways
Glycolysis via Dihydroxyacetone phosphate